# Tyrosine metabolism - Clostridium botulinum F Langeland
KEGG pathway cbf00350
Organism: Clostridium botulinum F Langeland (Prokaryotes > Bacteria > Clostridia > Clostridium)
Genes are placed on KEGG's reference pathway by orthology. The organism may not use every step.
Class: Metabolism > Amino acid metabolism

[Reactions]
L-Tyrosine <=> 3-(4-Hydroxyphenyl)pyruvate. L-Tyrosine + 2-Oxoglutarate <=> 3-(4-Hydroxyphenyl)pyruvate + L-Glutamate (R00734, EC 2.6.1.1, 2.6.1.9). Catalysed by aspartate aminotransferase: aspB-3 (CLI_2454), aspB-1 (CLI_1799); histidinol-phosphate aminotransferase: hisC (CLI_1653); aspartate aminotransferase: CLI_1096.
Tyramine => 4-Hydroxyphenylacetaldehyde. Tyramine + H2O + Oxygen <=> 4-Hydroxyphenylacetaldehyde + Ammonia + Hydrogen peroxide (R02382, EC 1.4.3.4). Catalysed by monoamine oxidase: CLI_1280.
Dopamine => 3,4-Dihydroxyphenylacetaldehyde. Dopamine + H2O + Oxygen <=> 3,4-Dihydroxyphenylacetaldehyde + Ammonia + Hydrogen peroxide (R04300, EC 1.4.3.4). Catalysed by monoamine oxidase: CLI_1280.
3-Methoxytyramine => 3-Methoxy-4-hydroxyphenylacetaldehyde. 3-Methoxytyramine + H2O + Oxygen <=> 3-Methoxy-4-hydroxyphenylacetaldehyde + Hydrogen peroxide + Ammonia (R04890, EC 1.4.3.4). Catalysed by monoamine oxidase: CLI_1280.
L-Noradrenaline => 3,4-Dihydroxymandelaldehyde. L-Noradrenaline + H2O + Oxygen <=> 3,4-Dihydroxymandelaldehyde + Ammonia + Hydrogen peroxide (R02532, EC 1.4.3.4). Catalysed by monoamine oxidase: CLI_1280.
L-Normetanephrine => 3-Methoxy-4-hydroxyphenylglycolaldehyde. L-Normetanephrine + H2O + Oxygen <=> 3-Methoxy-4-hydroxyphenylglycolaldehyde + Ammonia + Hydrogen peroxide (R04893, EC 1.4.3.4). Catalysed by monoamine oxidase: CLI_1280.
L-Adrenaline => 3,4-Dihydroxymandelaldehyde. L-Adrenaline + H2O + Oxygen <=> 3,4-Dihydroxymandelaldehyde + Methylamine + Hydrogen peroxide (R02919, EC 1.4.3.4). Catalysed by monoamine oxidase: CLI_1280.
L-Metanephrine => 3-Methoxy-4-hydroxyphenylglycolaldehyde. L-Metanephrine + H2O + Oxygen <=> 3-Methoxy-4-hydroxyphenylglycolaldehyde + Hydrogen peroxide + Methylamine (R04894, EC 1.4.3.4). Catalysed by monoamine oxidase: CLI_1280.
(R)-3-(4-Hydroxyphenyl)lactate <=> 3-(4-Hydroxyphenyl)pyruvate. (R)-3-(4-Hydroxyphenyl)lactate + NAD+ <=> 3-(4-Hydroxyphenyl)pyruvate + NADH + H+ (R03337, EC 1.1.1.110). Catalysed by aromatic 2-oxoacid reductase: ldhA-2 (CLI_3454).
3,4-Dihydroxyphenylethyleneglycol <=> 3,4-Dihydroxymandelaldehyde. 3,4-Dihydroxyphenylethyleneglycol + NAD+ <=> 3,4-Dihydroxymandelaldehyde + NADH + H+ (R04880, EC 1.1.1.1). Catalysed by acetaldehyde dehydrogenase / alcohol dehydrogenase: adhE (CLI_0416).
